AGORA2 Staphylococcus aureus A9299: Reactions with no subsystem
Organism: Staphylococcus aureus A9299
13 reactions and 19 genes.

- ADP [cytosol] + 4 H+ [extracellular space] + phosphate [cytosol] => ATP [cytosol] + H2O [cytosol] + 3 H+ [cytosol]. ATP synthase (four protons for one ATP) (EC 3.6.3.14), encoded by unknown gene and SAKG_RS07910 and unknown gene and SAKG_RS07900 and unknown genes and SAKG_RS07890 and SAKG_RS07905 and SAKG_RS07895. MetaNetX MNXR81785.
- 2 H+ [cytosol] + 0.5 O2 [cytosol] + Ubiquinol-8 [cytosol] => H2O [cytosol] + 2 H+ [extracellular space] + Ubiquinone-8 [cytosol]. cytochrome oxidase bd (ubiquinol-8: 2 protons) (EC 1.10.3.14), encoded by 553581.3.973.peg or 553581.3.974.peg. MetaNetX MNXR55178.
- Hydrogen [cytosol] + 2 H+ [cytosol] + Ubiquinone-8 [cytosol] => 2 H+ [extracellular space] + Ubiquinol-8 [cytosol]. hydrogenase (ubiquinone-8: 2 protons) (EC 1.12.99.6), encoded by unknown genes and SAKG_RS09295. MetaNetX MNXR69266.
- H+ + NADH + Ubiquinone-8 => NAD+ + Ubiquinol-8 in the cytosol. NADH dehydrogenase (ubiquinone-8 ) (EC 1.6.5.3), encoded by (SAKG_RS10005 or SAKG_RS09990) or SAKG_RS10660. MetaNetX MNXR83430.
- 2 H+ [cytosol] + Nitrate [cytosol] + Ubiquinol-8 [cytosol] => H2O [cytosol] + 2 H+ [extracellular space] + Nitrite [cytosol] + Ubiquinone-8 [cytosol]. Nitrate reductase (Ubiquinol-8) (EC 1.7.99.4), encoded by 553581.3.2495_1.peg or 553581.3.2496_2.peg or 553581.3.2497_4.peg or 553581.3.2498_3.peg. MetaNetX MNXR55771.
- 4 H+ [cytosol] + Menaquinol 8 [cytosol] + 0.5 O2 [cytosol] => H2O [cytosol] + 4 H+ [extracellular space] + Menaquinone 8 [cytosol]. Cytochrome oxidase, proton pump (Menaquinol) (EC 1.10.3.12), encoded by 553581.3.1000_12.peg or 553581.3.1001_11.peg or 553581.3.1002_9.peg or 553581.3.1003_10.peg.
- H+ + Menaquinone 8 + NADH => Menaquinol 8 + NAD+ in the cytosol. NADH dehydrogenase (menaquinone-8 & 0 protons) (EC 1.6.5.3), encoded by (SAKG_RS10005 or SAKG_RS09990) or SAKG_RS10660. MetaNetX MNXR83428.
- 2 H+ [cytosol] + Menaquinol 8 [cytosol] + 0.5 O2 [cytosol] => H2O [cytosol] + 2 H+ [extracellular space] + Menaquinone 8 [cytosol]. cytochrome oxidase bd (menaquinol-8: 2 protons) (EC 1.10.3.12), encoded by 553581.3.973.peg or 553581.3.974.peg. MetaNetX MNXR68616.
- 0.0030965 10-Formyltetrahydrofolate + 0.0030965 2-Demethylmenaquinone 8 + 0.0030965 5-Methyltetrahydrofolate + 0.0030965 acyl carrier protein + 0.025011 Peptidoglycan polymer (n subunits) + 0.0030965 Adenosylcobalamin + 0.42793 L-alanine + 0.0030965 S-Adenosyl-L-methionine + 0.2467 L-arginine + 0.20083 L-asparagine + 0.20083 L-aspartate + 40.1102 ATP + 0.0030965 calcium(2+) + 0.0030965 Chloride + 0.010648 cardiolipin (tetraoctadecanoyl, n-C18:0) + 0.010648 cardiolipin (14-methyl-hexadecanoyl, anteiso-C17) + 0.010648 cardiolipin (15-methyl-hexadecanoyl, iso-C17) + 0.0030965 CoA + 0.0030965 Co2+ + 0.084104 CTP + 0.0030965 Cu2+ + 0.076147 L-cysteine + 0.021536 dATP + 0.010511 dCTP + 0.010511 dGTP + DNA replication + 0.021536 dTTP + 0.0030965 FAD + 0.0030965 Fe2+ + 0.0030965 Fe3+ + 0.21909 L-glutamine + 0.21909 L-glutamate + 0.50987 Glycine + 0.001806 glycerol teichoic acid (n=45), linked, unsubstituted + 0.001806 glycerol teichoic acid (n=45), linked, D-ala substituted + 0.001806 glycerol teichoic acid (n=45), linked, glucose substituted + 0.0030965 Reduced glutathione + 0.13541 GTP + 35.5403 H2O + 0.079264 L-histidine + 0.2418 L-isoleucine + 0.0030965 potassium + 0.37539 L-leucine + 0.28544 L-lysine + 0.1278 L-methionine + 0.0030965 magnesium + 0.0030965 Mn2+ + 0.0030965 Menaquinone 8 + 0.0030965 NAD+ + 0.0030965 NADP+ + 0.010648 phosphatidylethanolamine (dioctadecanoyl, n-C18:0) + 0.010648 Phosphatidylethanolamine (14-methyl-hexadecanoyl, anteiso-C17) + 0.010648 Phosphatidylethanolamine (15-methyl-hexadecanoyl, iso-C17) + 0.010648 Phosphatidylglycerol (dioctadecanoyl, n-C18:0) + 0.010648 Phosphatidylglycerol (14-methyl-hexadecanoyl, anteiso-C17) + 0.010648 Phosphatidylglycerol (15-methyl-hexadecanoyl, iso-C17) + 0.15452 L-phenylalanine + 0.0030965 Protoheme + 0.18435 L-proline + Protein biosynthesis + 0.0030965 Putrescine + 0.0030965 Pyridoxal 5-phosphate + 0.0030965 Ubiquinone-8 + 0.0030965 Riboflavin + RNA transcription + 0.17946 L-serine + 0.0030965 Siroheme + 0.0030965 sulfate + 0.0030965 Spermidine + 0.001885 minor teichoic acid (acetylgalactosamine glucose phosphate, n=30) + 0.001806 teichuronic acid (GlcA + GalNac, 45 repeating unit) + 0.0030965 5,6,7,8-Tetrahydrofolate + 0.0030965 Thiamine diphosphate + 0.21107 L-threonine + 0.047202 L-tryptophan + 0.12068 L-tyrosine + 0.025011 Undecaprenyl diphosphate + 0.001806 UDP-D-glucuronate + 0.090832 UTP + 0.35223 L-valine + 0.0030965 Zinc => 0.025011 Peptidoglycan polymer (n-1 subunits) + 40 ADP + 0.0030965 apoprotein + Produced biomass + 0.0030965 Cobinamide + 0.0030965 5,6-Dimethylbenzimidazole + 40 H+ + 39.9969 phosphate + 0.48461 Diphosphate in the cytosol. bio1, no gene assigned.
- 2 H+ [cytosol] + Menaquinol 8 [cytosol] + Nitrate [cytosol] => H2O [cytosol] + 2 H+ [extracellular space] + Menaquinone 8 [cytosol] + Nitrite [cytosol]. Nitrate reductase (Menaquinol-8) (EC 1.7.99.4), encoded by 553581.3.2495_1.peg or 553581.3.2496_2.peg or 553581.3.2497_4.peg or 553581.3.2498_3.peg. MetaNetX MNXR69545.
- H+ + Menaquinol 8 + Trimethylamine N-oxide => H2O + Menaquinone 8 + trimethylamine in the cytosol. Trimethylamine N-oxide reductase (menaquinol 8) (EC 1.6.6.9), no gene assigned. MetaNetX MNXR26708.
- 2-Demethylmenaquinone 8 + H+ + NADH => 2-Demethylmenaquinol 8 + NAD+ in the cytosol. NADH dehydrogenase (demethylmenaquinone-8 & 0 protons) (EC 1.6.5.3), encoded by (SAKG_RS09990 or SAKG_RS10005) or SAKG_RS10660. MetaNetX MNXR26765.
- 2-Demethylmenaquinol 8 + H+ + Trimethylamine N-oxide => 2-Demethylmenaquinone 8 + H2O + trimethylamine in the cytosol. Trimethylamine N-oxide reductase (demethylmenaquinol 8) (EC 1.6.6.9), no gene assigned. MetaNetX MNXR26771.